AGORA2 Bacillus amyloliquefaciens FZB42: Unassigned
Organism: Bacillus amyloliquefaciens FZB42
6 reactions and 5 genes.

1. Oxaloacetate Decarboxylase, EC 1.1.1.38, 1.1.1.40, 4.1.1.-, 4.1.1.3
   H+ + Oxaloacetate => CO2 + Pyruvate  (cytosol)
   Genes: scpB

2. Propanoate:CoA ligase (AMP-forming) irreversible
   ATP + H+ + Propionate => Propinol adenylate + Diphosphate  (cytosol)
   Genes: tpx

3. Propinol Adenylate:Coa Ligase (AMP-Forming) Ec:6.2.1.17 Ec:6.2.1.1
   Propinol adenylate + CoA <=> AMP + H+ + Propanoyl-CoA  (cytosol)
   Genes: tpx

4. ATP:(R)-Glycerate 3-Phosphotransferase Ec:2.7.1.31
   ATP + D-glycerate => 3-Phospho-D-glycerate + ADP + H+  (cytosol)
   Genes: RBAM_RS10010 or RBAM_RS00090

5. Isocitrate:NADP+ Oxidoreductase (Decarboxylating) Ec:1.1.1.42
   Isocitrate + NADP+ <=> oxalatosuccinate(3-) + H+ + NADPH  (cytosol)
   Genes: cstA

6. Oxalosuccinate:NADP+ Oxidoreductase (Decarboxylating) Ec:1.1.1.42
   oxalatosuccinate(3-) + H+ => 2-Oxoglutarate + CO2  (cytosol)
   Genes: cstA

Genes: scpB, cstA, tpx, RBAM_RS10010, RBAM_RS00090